Alternate Carbon Metabolism in Saccharomyces cerevisiae S288C
Subsystem of CEN.PK113-7D (cdanielmachado/yeast_36_strains), a genome-scale metabolic model of Saccharomyces cerevisiae S288C. It holds 39 reactions and 58 genes.
The model file names no subsystems; reactions are grouped by the subsystem or pathway that their identifiers have in BiGG, VMH, KEGG or MetaCyc, so a group may be only a fragment of its pathway.

- UDPglucose => 1 3 beta D Glucan + H+ + UDP in the cytosol. 1 3 beta glucan synthase, encoded by (FKS1 and ELO2 and GAS1) or (FKS1 and ELO2 and GAS3) or (FKS3 and ELO2 and GAS2) or (FKS3 and ELO2 and GAS5) or (GSC2 and ELO2 and GAS5) or (FKS1 and ELO2 and GAS4) or (GSC2 and ELO2 and GAS3) or (GSC2 and ELO2 and GAS2) or (FKS3 and ELO2 and GAS3) or (FKS3 and ELO2 and GAS4) or (FKS1 and ELO2 and GAS5) or (FKS1 and ELO2 and GAS2) or (GSC2 and ELO2 and GAS4) or (GSC2 and ELO2 and GAS1) or (FKS3 and ELO2 and GAS1).
- UDPglucose => 1 6 beta D Glucan + H+ + UDP in the cytosol. 1 6 beta glucan synthase, encoded by KRE6 or SKN1.
- 2 Deoxy D glucose 6 phosphate + H2O => 2 Deoxy D glucose + Phosphate in the cytosol. 2 deoxyglucose 6 phosphatase (EC 3.1.3.68), encoded by DOG1 or DOG2.
- 2 Acetaldehyde => R Acetoin in the cytosol. Acetaldehyde condensation, encoded by PDC6 or PDC1 or PDC5.
- Adenosine + H2O => Adenine + D-Ribose in the cytosol. Adenosine hydrolase (EC 3.2.2.1, 3.2.2.7, 3.2.2.8), encoded by URH1.
- ATP + D-Ribose => ADP + H+ + Alpha-D-Ribose 5-phosphate in the cytosol. Ribokinase (EC 2.7.1.15), encoded by RBK1.
- Alpha-D-Ribose 1-phosphate <=> Alpha-D-Ribose 5-phosphate in the cytosol. Phosphopentomutase (EC 5.4.2, 5.4.2.2, 5.4.2.7), encoded by PGM1 or PGM2.
- H2O + Nicotinamide adenine dinucleotide + Phenylacetaldehyde => 2 H+ + Nicotinamide adenine dinucleotide - reduced + Phenylacetic acid in the cytosol. Aldehyde dehydrogenase (phenylacetaldehyde, NAD) (EC 1.2.1.39, 1.2.1.5), encoded by ALD2 or ALD3.
- Acetaldehyde + H2O + Nicotinamide adenine dinucleotide phosphate => Acetate + 2 H+ + Nicotinamide adenine dinucleotide phosphate - reduced in the cytosol. Aldehyde dehydrogenase (acetaldehyde, NADP) (EC 1.2.1.-, 1.2.1.4, 1.2.1.5), encoded by ALD6.
- ATP + Deoxyribose => 2-Deoxy-D-ribose 5-phosphate + ADP + H+ in the cytosol. Deoxyribokinase (EC 2.7.1.15), encoded by RBK1.
- 2 Ferricytochrome c C42H52FeN8O6S2 [mitochondria] + D-Lactate [cytosol] => 2 Ferrocytochrome c C42H53FeN8O6S2 [mitochondria] + Pyruvate [cytosol]. D lactate dehydrogenase  cytosolicmitochondrial, encoded by (CYC1 and DLD3) or (CYC1 and DLD1) or (CYC7 and DLD1) or (CYC7 and DLD3).
- H2O + Pectin => D-Galacturonate in the extracellular space. Endopolygalacturonase  extracellular, encoded by PGU1.
- ATP + D-Fructose 1-phosphate => ADP + D-Fructose 1,6-bisphosphate + H+ in the cytosol. Fructose-1-phosphate kinase (EC 2.7.1.56), no gene assigned.
- D-Glucosamine 6-phosphate + H2O => D-Fructose 6-phosphate + Ammonium in the cytosol. Glucosamine-6-phosphate deaminase (EC 3.5.99.6), no gene assigned.
- D-Mannose 6-phosphate <=> D-Fructose 6-phosphate in the cytosol. Mannose-6-phosphate isomerase (EC 5.3.1.8), encoded by PMI40.
- H2O + Melibiose => D-Galactose + D-Glucose in the cytosol. A-galactosidase (melibiose) (EC 3.2.1.22), encoded by YBR184W.
- ATP + D-Galactose => ADP + Alpha-D-Galactose 1-phosphate + H+ in the cytosol. Galactokinase (EC 2.7.1.6), encoded by GAL1.
- Alpha-D-Galactose 1-phosphate + UDPglucose <=> D-Glucose 1-phosphate + UDPgalactose in the cytosol. UDPglucose--hexose-1-phosphate uridylyltransferase (EC 2.7.7.12), encoded by GAL7.
- D-Glucose 1-phosphate <=> D-Glucose 6-phosphate in the cytosol. Phosphoglucomutase (EC 5.4.2.2, 5.4.2.5, 5.4.2.8), encoded by PGM1 or PGM2.
- D-Glucose 6-phosphate + UDPglucose => H+ + Alpha,alpha'-Trehalose 6-phosphate + UDP in the cytosol. Alpha,alpha-trehalose-phosphate synthase (UDP-forming) (EC 2.4.1.15), encoded by (TPS2 and TPS1 and TSL1) or (TPS2 and TPS1 and TPS3).
- H2O + Alpha,alpha'-Trehalose 6-phosphate => Phosphate + Trehalose in the cytosol. Trehalose-phosphatase (EC 3.1.3.12), encoded by (TPS2 and TPS1 and TSL1) or (TPS2 and TPS1 and TPS3).
- H2O + Trehalose => 2 D-Glucose in the cytosol. Alpha,alpha-trehalase (EC 3.2.1.28), encoded by NTH1 or NTH2.
- UDPglucose <=> UDPgalactose in the cytosol. UDPglucose 4-epimerase (EC 5.1.3.2), encoded by GAL10.
- Glycogen + H2O => D-Glucose in the vacuole. Glucan 1 4 alpha glucosidase  vacuole, encoded by SGA1.
- UDPglucose => Glycogen + H+ + UDP in the cytosol. Glycogen synthase  UDPGlc, encoded by (GLG2 and GSY1) or (GLG1 and GSY2) or (GLG1 and GSY1) or (GLG2 and GSY2).
- Glycogen + H2O => D-Glucose in the cytosol. Glucan 1 4 alpha glucosidase, encoded by GDB1.
- H2O + UDPglucose => 1 4 alpha D Glucosyl n + H+ + UDP in the cytosol. Glycogen  starch  synthase, encoded by (GLG1 and GSY2) or (GLG1 and GSY1) or (GLG2 and GSY1) or (GLG2 and GSY2).
- 1 4 alpha D Glucosyl n => Glycogen + H2O in the cytosol. 1 4 alpha glucan branching enzyme, encoded by GLC3.
- ATP + D-Mannose => ADP + H+ + D-Mannose 6-phosphate in the cytosol. Hexokinase (D-mannose:ATP) (EC 2.7.1.1, 2.7.1.7), encoded by HXK1 or HXK2.
- D-Mannose 1-phosphate <=> D-Mannose 6-phosphate in the cytosol. Phosphomannomutase (EC 5.4.2.8), encoded by SEC53.
- ATP + D-Fructose => ADP + D-Fructose 6-phosphate + H+ in the cytosol. Hexokinase (D-fructose:ATP) (EC 2.7.1.1, 2.7.1.4), encoded by HXK1 or HXK2.
- H2O + L-Lactaldehyde + Nicotinamide adenine dinucleotide => 2 H+ + L-Lactate + Nicotinamide adenine dinucleotide - reduced in the cytosol. Lactaldehyde dehydrogenase (EC 1.2.1.22), no gene assigned.
- ATP + D-Tagatose 6-phosphate => ADP + H+ + D-Tagatose 1,6-biphosphate in the cytosol. Phosphofructokinase (EC 2.7.1.11, 2.7.1.144, 2.7.1.56), encoded by PFK1 and PFK2.
- Nicotinamide adenine dinucleotide + L Sorbitol => H+ + Nicotinamide adenine dinucleotide - reduced + L Sorbose in the cytosol. L sorbitol dehydrogenase  L sorbose producing (EC 1.1.1.14), encoded by SOR1.
- 2-Oxoglutarate + O2 + Taurine => Aminoacetaldehyde + CO2 + H+ + Sulfite + Succinate in the cytosol. Taurine dioxygenase (EC 1.14.11.17), encoded by JLP1.
- H2O + Trehalose => 2 D-Glucose in the vacuole. Alpha alpha trehalase  vacuolar (EC 3.2.1.28), encoded by ATH1.
- ATP + D-Xylulose => ADP + H+ + D-Xylulose 5-phosphate in the cytosol. Xylulokinase (EC 2.7.1.17), encoded by XKS1.
- Glycerol 3-phosphate + H2O => Glycerol + Phosphate in the cytosol. Glycerol-3-phosphatase (EC 3.1.3.2, 3.1.3.21), encoded by GPP2 or GPP1.
- ATP + Glycerol => ADP + Glycerol 3-phosphate + H+ in the cytosol. Glycerol kinase (EC 2.7.1.30), encoded by GUT1.